Mycolic acid biosynthesis - Streptococcus sp. A12
KEGG pathway stra00074
Organism: Streptococcus sp. A12 (Prokaryotes > Bacteria > Bacilli > Streptococcus)
The steps and any description are KEGG's general ones. This genome's genes are matched to them by orthology.
Class: Metabolism > Lipid metabolism

[Reactions]
* Malonyl-CoA + Acyl-carrier protein => Malonyl-[acyl-carrier protein]. Malonyl-CoA + Acyl-carrier protein <=> CoA + Malonyl-[acyl-carrier protein] (R01626, EC 2.3.1.39). Catalysed by [acyl-carrier-protein] S-malonyltransferase: ATM98_08805.
* Apo-[acyl-carrier protein] => Acyl-carrier protein. CoA + Apo-[acyl-carrier protein] <=> Adenosine 3',5'-bisphosphate + Acyl-carrier protein (R01625, EC 2.7.8.7). Catalysed by holo-[acyl-carrier protein] synthase: ATM98_05055.

[Other genes on the map]
* ATM98_07155: acyl carrier protein [K02078]
* ATM98_08795: acyl carrier protein [K02078]
